Nucleotide excision repair - Sinorhizobium meliloti AK83
KEGG pathway smk03420
Organism: Sinorhizobium meliloti AK83 (Prokaryotes > Bacteria > Alphaproteobacteria > Sinorhizobium)
Genes are placed on KEGG's reference pathway by orthology. The organism may not use every step.
Class: Genetic Information Processing > Replication and repair

Nucleotide excision repair (NER) is a mechanism to recognize and repair bulky DNA damage caused by compounds, environmental carcinogens, and exposure to UV-light. In humans hereditary defects in the NER pathway are linked to at least three diseases: xeroderma pigmentosum (XP), Cockayne syndrome (CS), and trichothiodystrophy (TTD). The repair of damaged DNA involves at least 30 polypeptides within two different sub-pathways of NER known as transcription-coupled repair (TCR-NER) and global genome repair (GGR-NER). TCR refers to the expedited repair of lesions located in the actively transcribed strand of genes by RNA polymerase II (RNAP II). In GGR-NER the first step of damage recognition involves XPC-hHR23B complex together with XPE complex (in prokaryotes, uvrAB complex). The following steps of GGR-NER and TCR-NER are similar.

Genes
Sinme_1555: transcription-repair coupling factor [K03723; EC 5.6.2.4]
Sinme_1452: UvrABC system protein A [K03701]
Sinme_1806: UvrABC system protein B [K03702]
Sinme_0968: excinuclease ABC, C subunit [K03703]
Sinme_2122: UvrD/REP helicase [K03657; EC 5.6.2.4]
Sinme_5546: UvrD/REP helicase [K03657; EC 5.6.2.4]
Sinme_5581: UvrD/REP helicase [K03657; EC 5.6.2.4]
Sinme_3502: DNA polymerase I [K02335; EC 2.7.7.7]
Sinme_2144: DNA ligase [K01972; EC 6.5.1.2]

Related pathways
RNA polymerase
